One subsystem of EMBL GEMs Enterococcus hirae ATCC 9790, a genome-scale metabolic model of Enterococcus hirae ATCC 9790: 3 reactions and 2 genes.
The model file names no subsystems; reactions are grouped by the subsystem or pathway that their identifiers have in BiGG, VMH, KEGG or MetaCyc, so a group may be only a fragment of its pathway.

1. AICART2, EC 6.3.4.23
   5-Amino-1-(5-Phospho-D-ribosyl)imidazole-4-carboxamide + ATP + Formate -> ADP + 5-Formamido-1-(5-phospho-D-ribosyl)imidazole-4-carboxamide + Phosphate  (cytosol)

2. Deoxyadenosine kinase, EC 2.7.1.76
   ATP + Deoxyadenosine -> ADP + DAMP + H+  (cytosol)
   Genes: I6I80_RS13150 [WP_010719925_1]

3. Nucleoside diphosphate kinase  ATPIDP, EC 2.7.4.6
   ATP + IDP -> ADP + ITP  (cytosol)
   Genes: ndk [WP_010719910_1]

Genes: I6I80_RS13150, ndk

Subsystem: Purine metabolism